Mycolic acid biosynthesis - Yersinia pestis Pestoides F (biovar Antiqua)
KEGG pathway ypp00074
Organism: Yersinia pestis Pestoides F (biovar Antiqua) (Prokaryotes > Bacteria > Enterobacteria > Yersinia)
Genes are placed on KEGG's reference pathway by orthology. The organism may not use every step.
Class: Metabolism > Lipid metabolism

Mycolic acids are alpha-alkyl, beta-hydroxy long-chain fatty acids, which are essential components of the cell walls of mycobacteria and related bacteria such as Nocardia and Rhodococcus. The structures of mycolic acids are composed of a meromycolic chain and an alpha-branch. Functional groups and carbon chain lengths vary depending on the genus, species and strain levels of bacteria. Corynebacteria also synthesize mycolic acids, called corynomycolic acids, which are shorter and less modified than mycobacterial mycolic acids. In mycobacteria, the biosynthetic pathway starts with de novo synthesis and elongation of fatty acids by FAS I and FAS II, respectively. FAS II products undergo further elongation, desaturation and modification to produce meromycolic acids, while carboxylation of very-long-chain acyl-CoA further elongated by FAS I yields carboxyacyl-CoA (alpha-branch). Mycolic beta-ketoester formed by condensation of the activated meromycolic chain and the carboxylated acyl chain, upon reduction, leads to the mature mycolate, TMM (trehalose monomycolate). Mycolyltransferase (Ag85) then catalyzes the transfer of a mycolate from TMM to the cell wall arabinogalactan and to other TMMs to form mAGP and TDM (trehalose dimycolate), respectively.

## Reactions
Malonyl-CoA + Acyl-carrier protein => Malonyl-[acyl-carrier protein]. Malonyl-CoA + Acyl-carrier protein <=> CoA + Malonyl-[acyl-carrier protein] (R01626, EC 2.3.1.39). Catalysed by [acyl-carrier-protein] S-malonyltransferase: YPDSF_1512, YPDSF_1849.
Apo-[acyl-carrier protein] => Acyl-carrier protein. CoA + Apo-[acyl-carrier protein] <=> Adenosine 3',5'-bisphosphate + Acyl-carrier protein (R01625, EC 2.7.8.7). Catalysed by holo-[acyl-carrier protein] synthase: YPDSF_1549; enterobactin synthetase component D / holo-[acyl-carrier protein] synthase: YPDSF_1396.

## Other genes on the map
YPDSF_1847: acyl carrier protein [K02078]
